# Cardiolipin Biosynthesis CL(16:0/18:1(11Z)/18:2(9Z,12Z)/18:2(9Z,12Z)) (SMP0081075, PW082091)

Organism: Arabidopsis thaliana
Category: Metabolic

## Reactions
1. NADH + Dihydroxyacetone phosphate + Hydrogen Ion => NAD + Glycerol 3-phosphate; enzyme: Glycerol-3-phosphate dehydrogenase [NAD(+)], chloroplastic (DHAPRD)
2. Palmityl-CoA + Glycerol 3-phosphate => Coenzyme A + LPA(16:0/0:0); enzyme: glycerol-3-phosphate acyltransferase 1 (GPAT1)
3. LPA(16:0/0:0) + cis-Vaccenoyl-CoA => Coenzyme A + PA(16:0/18:1(11Z)); enzyme: 1-acyl-sn-glycerol-3-phosphate acyltransferase 3 (LPAT3)
4. Transport: PA(16:0/18:1(11Z)) [Mitochondrial Outer Membrane] => PA(16:0/18:1(11Z)) [Mitochondrial Inner Membrane]
5. Cytidine triphosphate + PA(16:0/18:1(11Z)) => CDP-DG(16:0/18:1(11Z)) + Pyrophosphate; enzyme: Phosphatidate cytidylyltransferase 1 (CDS1); EC 2.7.7.41
6. CDP-DG(16:0/18:1(11Z)) + Glycerol 3-phosphate => Cytidine monophosphate + PGP(16:0/18:1(11Z)); enzyme: CDP-diacylglycerol--glycerol-3-phosphate 3-phosphatidyltransferase 1, chloroplastic (PGP1); EC 2.7.8.5
7. Water + PGP(16:0/18:1(11Z)) => PG(16:0/18:1(11Z)) + Phosphate; enzyme: Putative dual specificity protein phosphatase DSP8 (AT2G35680)
8. CDP-DG(18:2(9Z,12Z)/18:2(9Z,12Z)) + PG(16:0/18:1(11Z)) => Cytidine monophosphate + CL(16:0/18:1(11Z)/18:2(9Z,12Z)/18:2(9Z,12Z)); enzyme: Cardiolipin synthase (CMP-forming), mitochondrial (CLS)

## Linked pathways
Glycolysis via Dihydroxyacetone phosphate

## Proteins
Cardiolipin synthase (CMP-forming), mitochondrial (CLS, Q93YW7); Phosphatidate cytidylyltransferase 1 (CDS1, O04928); 1-acyl-sn-glycerol-3-phosphate acyltransferase 3 (LPAT3, Q9SYC8); Putative dual specificity protein phosphatase DSP8 (AT2G35680, Q9ZQP1); glycerol-3-phosphate acyltransferase 1 (GPAT1, Q9SHJ5); CDP-diacylglycerol--glycerol-3-phosphate 3-phosphatidyltransferase 1, chloroplastic (PGP1, O80952); Glycerol-3-phosphate dehydrogenase [NAD(+)] 1, chloroplastic (DHAPRD, Q9SCX9)

## Metabolites
CDP-DG(16:0/18:1(11Z)); CDP-DG(18:2(9Z,12Z)/18:2(9Z,12Z)); CL(16:0/18:1(11Z)/18:2(9Z,12Z)/18:2(9Z,12Z)); Coenzyme A; Cytidine monophosphate; Cytidine triphosphate; Dihydroxyacetone phosphate; Glycerol 3-phosphate; Hydrogen Ion; LPA(16:0/0:0); NAD; NADH; PA(16:0/18:1(11Z)); PG(16:0/18:1(11Z)); PGP(16:0/18:1(11Z)); Palmityl-CoA; Phosphate; Pyrophosphate; Water; cis-Vaccenoyl-CoA

## Summary
Cardiolipin (CL) is an important component of the inner mitochondrial membrane, and it is essential for the optimal function of numerous enzymes that are involved in mitochondrial energy metabolism (Wikipedia). Cardiolipin biosynthesis occurs mainly in the mitochondria. All membrane-localized enzymes are coloured dark green in the image. First, dihydroxyacetone phosphate (or glycerone phosphate) from glycolysis is used by the chloroplastic enzyme glycerol-3-phosphate dehydrogenase [NAD(+)] to synthesize sn-glycerol 3-phosphate. Second, the mitochondrial enzyme glycerol-3-phosphate acyltransferase esterifies an acyl-group to the sn-1 position of sn-glycerol 3-phosphate to form 1-acyl-sn-glycerol 3-phosphate (lysophosphatidic acid or LPA). Third, the enzyme 1-acyl-sn-glycerol-3-phosphate acyltransferase converts LPA into phosphatidic acid (PA or 1,2-diacyl-sn-glycerol 3-phosphate) by esterifying an acyl-group to the sn-2 position of the glycerol backbone. PA is then transferred to the inner mitochondrial membrane to continue cardiolipin synthesis. Fourth, magnesium-dependent phosphatidate cytidylyltransferase catalyzes the conversion of PA into CDP-diacylglycerol. Fifth, CDP-diacylglycerol--glycerol-3-phosphate 3-phosphatidyltransferase synthesizes phosphatidylglycerophosphate (PGP). Sixth, phosphatidylglycerophosphatase and protein-tyrosine phosphatase dephosphorylates PGP to form phosphatidylglycerol (PG). Last, cardiolipin synthase catalyzes the synthesis of cardiolipin by transferring a phosphatidyl group from a second CDP-diacylglycerol to PG. It requires a divalent metal cation cofactor.